Aflatoxin biosynthesis in Amphibacillus xylanus (strain ATCC 51415 / DSM 6626 / JCM 7361 / LMG 17667 / NBRC 15112 / Ep01)
Subsystem of Path2Models BMID000000142278, a genome-scale metabolic model of Amphibacillus xylanus (strain ATCC 51415 / DSM 6626 / JCM 7361 / LMG 17667 / NBRC 15112 / Ep01). It holds 1 reaction and 4 genes.
The model assigns no subsystems; reactions are grouped by the KEGG pathway of their KEGG reaction, so a group may be only a fragment of its pathway. Arrows are two-way because the pipeline did not curate directions.

- H(+) + malonyl-CoA(5-) + ADP + phosphate ⇌ acetyl-CoA(4-) + ATP + bicarbonate in the intracellular. Acetyl-CoA:carbon-dioxide ligase (ADP-forming) (EC 6.4.1.2), encoded by AXY_09280 or AXY_09290 or AXY_11710 or AXY_11720.